2702.492 (emmamglass/bacterialvaginosis_interactions): Citrate cycle (TCA cycle)
Organism: Gardnerella vaginalis
4 reactions and 4 genes.
The model file names no subsystems; reactions are grouped by the subsystem or pathway that their identifiers have in BiGG, VMH, KEGG or MetaCyc, so a group may be only a fragment of its pathway.
Identifiers like gva:HMPREF0424_0584 are KEGG genes, often of other species, which seem to stand in for this genome's matching genes.

reaction | equation | compartment | EC | gene rule | PMID
Malate Dehydrogenase (Nad) | L-Malate + NAD ⇌ NADH + Oxaloacetate + H+ | cytosol | 1.1.1.299, 1.1.1.37 | gva:HMPREF0424_0584 | -
Acetyl-Coa:Oxaloacetate C-Acetyltransferase [(Pro-S)-Carboxymethyl-Forming, Adp-Phosphorylating] | Citrate + ATP + CoA ⇌ ADP + Phosphate + Acetyl-CoA + Oxaloacetate | cytosol | 2.3.3.8 | - | -
Complex_II | Q + Succinate ⇌ QH2 + Fumarate | cytosol | 1.3.5.1 | gva:HMPREF0424_0867 or gva:HMPREF0424_0636 | -
Fumarate Hydratase | L-Malate ⇌ H2O + Fumarate | cytosol | 4.2.1.2 | ccv:CCV52592_0433 | -